Glutamate metabolism in Escherichia coli (genome 562.63863)
Subsystem of BiGGr 562_63863, a genome-scale metabolic model of Escherichia coli (genome 562.63863). It holds 4 reactions and 5 genes.
The model file names no subsystems; reactions are grouped by the subsystem or pathway that their identifiers have in BiGG, VMH, KEGG or MetaCyc, so a group may be only a fragment of its pathway.

- L-glutamine + water -> L-glutamate(1-) + ammonium in the periplasm. glutaminase (EC 1.4.1.13, 1.4.7.1, 3.5.1.2), encoded by AMNPINJH_00876.
- L-glutamate(1-) + hydron -> gamma-aminobutyric acid + carbon dioxide in the cytosol. Glutamate Decarboxylase (EC 4.1.1.15), encoded by AMNPINJH_00277 or AMNPINJH_00277.
- 2-oxoglutarate(2-) + L-glutamine + hydron + NADPH(4-) -> 2 L-glutamate(1-) + NADP(3-) in the cytosol. glutamate synthase (NADPH) (EC 1.4.1.13), encoded by AMNPINJH_00589 and AMNPINJH_00590.
- ATP(4-) + L-glutamate(1-) + ammonium -> ADP(3-) + L-glutamine + hydron + hydrogenphosphate in the cytosol. glutamine synthetase (EC 6.3.1.2), encoded by AMNPINJH_04504.